One subsystem of P1_H7 (Mvgnu/glyclact), a genome-scale metabolic model of an organism or community that the file does not name: 6 reactions and 16 genes.
The model file names no subsystems; reactions are grouped by the subsystem or pathway that their identifiers have in BiGG, VMH, KEGG or MetaCyc, so a group may be only a fragment of its pathway.

1. Methylglyoxal synthase, EC 4.2.3.3
   Dihydroxyacetone phosphate → Methylglyoxal + Phosphate  (cytosol)
   Genes: HAJMIJPP_00880 (can also be spontaneous)

2. Aldose reductase (methylglyoxal), EC 1.1.1.-
   H+ + Methylglyoxal + Nicotinamide adenine dinucleotide phosphate - reduced → Acetol cytosol + Nicotinamide adenine dinucleotide phosphate  (cytosol)
   Genes: HAJMIJPP_00006 or HAJMIJPP_01406 or HAJMIJPP_01462 or HAJMIJPP_01795 or HAJMIJPP_01806 or HAJMIJPP_01858 or HAJMIJPP_01957 or HAJMIJPP_02266 or HAJMIJPP_02572 or HAJMIJPP_03530

3. D-Lactaldehyde:NAD+ 1-oxidoreductase, EC 1.1.1.78, 1.1.1.79
   H+ + Methylglyoxal + Nicotinamide adenine dinucleotide - reduced → D-Lactaldehyde + Nicotinamide adenine dinucleotide  (cytosol)
   Genes: HAJMIJPP_04464

4. Lacaldehyde reductase (R-propane-1,2-diol forming), EC 1.1.1.77
   H+ + D-Lactaldehyde + Nicotinamide adenine dinucleotide - reduced ⇌ (R)-Propane-1,2-diol + Nicotinamide adenine dinucleotide  (cytosol)
   Genes: HAJMIJPP_00539

5. Lactoylglutathione lyase, EC 4.4.1.5
   Reduced glutathione + Methylglyoxal → (R)-S-Lactoylglutathione  (cytosol)
   Genes: HAJMIJPP_02388 or HAJMIJPP_02832

6. Hydroxyacylglutathione hydrolase, EC 3.1.2.6
   H2O + (R)-S-Lactoylglutathione → Reduced glutathione + H+ + D-Lactate  (cytosol)
   Genes: HAJMIJPP_02260

Subsystem: Methylglyoxal Metabolism